Monoterpenoid biosynthesis in Frankia sp. (strain CcI3)
Subsystem of Path2Models BMID000000141196, a genome-scale metabolic model of Frankia sp. (strain CcI3). It holds 2 reactions and 1 gene.
The model assigns no subsystems; reactions are grouped by the KEGG pathway of their KEGG reaction, so a group may be only a fragment of its pathway. Arrows are two-way because the pipeline did not curate directions.

- Geranyl diphosphate + H2O <=> diphosphate(3-) + (S)-linalool in the intracellular. geranyl-diphosphate diphosphate-lyase [(3S)-linalool-forming] (EC 4.2.3.-, 4.2.3.25), no gene assigned.
- Geranyl diphosphate + H2O <=> diphosphate(3-) + (R)-linalool in the intracellular. geranyl-diphosphate diphosphate-lyase [(3R)-linalool-forming] (EC 4.2.3.26), encoded by MetaCyc_GI1F_4290_MONOMER.